Caprolactam degradation in Macaca mulatta
Subsystem of Path2Models BMID000000140466, a genome-scale metabolic model of Macaca mulatta. It holds 2 reactions and 4 genes.
The model assigns no subsystems; reactions are grouped by the KEGG pathway of their KEGG reaction, so a group may be only a fragment of its pathway. Arrows are two-way because the pipeline did not curate directions.

reaction | equation | compartment | EC | gene rule | PMID
(3S)-3-hydroxyacyl-CoA hydro-lyase | H2O + 2,3-didehydroadipoyl-CoA <-> 3-hydroxyadipyl-CoA | intracellular | 4.2.1.17 | HADHA or EHHADH or ECHS1 | -
(S)-3-hydroxyacyl-CoA:NAD+ oxidoreductase | H(+) + NADH(2-) + 3-oxoadipyl-CoA(5-) <-> 3-hydroxyadipyl-CoA + NAD(+) | intracellular | 1.1.1.157, 1.1.1.35 | HADH or EHHADH | -

Genes: HADHA, EHHADH, ECHS1, HADH